One subsystem of Helicobacter_pylori_26695_SEED_model (yw595/SEED), a genome-scale metabolic model of Helicobacter pylori 26695: 3 reactions and 2 genes.

1. MECDPDH
   NADH + H+ + 2-C-methyl-D-erythritol2-4-cyclodiphosphate → H2O + NAD + 1-Hydroxy-2-methyl-2-butenyl 4-diphosphate  (cytosol)
   Genes: peg.617

2. 1-hydroxy-2-methyl-2-(E)-butenyl 4-diphosphate reductase (ipdp), EC 1.17.1.2
   NADH + H+ + 1-Hydroxy-2-methyl-2-butenyl 4-diphosphate → H2O + NAD + Isopentenyldiphosphate  (cytosol)
   Genes: peg.396

3. 1-hydroxy-2-methyl-2-(E)-butenyl 4-diphosphate reductase (dmpp), EC 1.17.1.2
   NADH + H+ + 1-Hydroxy-2-methyl-2-butenyl 4-diphosphate → H2O + NAD + DMAPP  (cytosol)
   Genes: peg.396

Genes: peg.396, peg.617

Subsystem: Isoprenoid Biosynthesis